Purine metabolism in Pseudoxanthomonas suwonensis
Subsystem of KBase model GCF_000972865.1, a genome-scale metabolic model of Pseudoxanthomonas suwonensis. It holds 46 reactions and 38 genes.
The model file names no subsystems; reactions are grouped by the subsystem or pathway that their identifiers have in BiGG, VMH, KEGG or MetaCyc, so a group may be only a fragment of its pathway.

1. guanosine-3',5'-bis(diphosphate) 3'-diphosphohydrolase (rxn00242_c0), EC 3.1.7.2
   H2O + Guanosine 3',5'-bis(diphosphate) → PPi + GDP  (cytosol)
   Genes: WQ53_RS04215
   KEGG R00336

2. ATP:AMP phosphotransferase (rxn00097_c0), EC 2.7.4.3
   ATP + AMP + H+ ⇌ 2 ADP  (cytosol)
   Genes: WQ53_RS05015
   KEGG R00127

3. 1-(5-Phospho-D-ribosyl)-5-amino-4-imidazolecarboxylate carboxy-lyase (rxn02938_c0), EC 4.1.1.21
   H+ + 5'-Phosphoribosyl-4-carboxy-5-aminoimidazole → CO2 + AIR  (cytosol)
   Genes: (WQ53_RS12520 and WQ53_RS12515) or WQ53_RS12520 or WQ53_RS12515
   KEGG R04209

4. 2-(Formamido)-N1-(5-phosphoribosyl)acetamidine cyclo-ligase (ADP-forming) (rxn02937_c0), EC 6.3.3.1
   ATP + 5'-Phosphoribosylformylglycinamidine ⇌ ADP + Phosphate + H+ + AIR  (cytosol)
   Genes: WQ53_RS13440
   KEGG R04208

5. 2'-Deoxyguanosine 5'-monophosphate phosphohydrolase (rxn01445_c0), EC 3.1.3.5
   H2O + dGMP → Phosphate + Deoxyguanosine  (cytosol)
   Genes: WQ53_RS00045
   KEGG R01968

6. rxn04457 (rxn04457_c0)
   5-Hydroxy-2-oxo-4-ureido-2,5-dihydro-1H-imidazole-5-carboxylate → CO2 + (R)-Allantoin  (cytosol)
   KEGG R06605

7. 5-phosphoribosylamine:diphosphate phospho-alpha-D-ribosyltransferase (glutamate-amidating) (rxn00790_c0), EC 2.4.2.14
   H2O + L-Glutamine + PRPP → PPi + L-Glutamate + H+ + 5-Phosphoribosylamine  (cytosol)
   Genes: WQ53_RS03415
   KEGG R01072

8. 5-Phospho-D-ribosylamine:glycine ligase (ADP-forming) (rxn02895_c0), EC 6.3.4.13
   ATP + Glycine + 5-Phosphoribosylamine → ADP + Phosphate + H+ + GAR  (cytosol)
   Genes: WQ53_RS05345
   KEGG R04144

9. 10-Formyltetrahydrofolate:5'-phosphoribosylglycinamide formyltransferase (rxn03004_c0), EC 2.1.2.2
   10-Formyltetrahydrofolate + GAR ⇌ H+ + Tetrahydrofolate + N-Formyl-GAR  (cytosol)
   Genes: WQ53_RS13435
   KEGG R04325

10. 10-Formyltetrahydrofolate:5'-phosphoribosyl-5-amino-4-imidazolecarboxamide formyltransferase (rxn03137_c0), EC 2.1.2.3
   10-Formyltetrahydrofolate + AICAR ⇌ Tetrahydrofolate + FAICAR  (cytosol)
   Genes: WQ53_RS05335
   KEGG R04560

11. IMP 1,2-hydrolase (decyclizing) (rxn00832_c0), EC 2.1.2.3, 3.5.4.10
   H2O + IMP ⇌ FAICAR  (cytosol)
   Genes: WQ53_RS05335
   KEGG R01127

12. 5'-Phosphoribosylformylglycinamide:L-glutamine amido-ligase (ADP-forming) (rxn03084_c0), EC 6.3.5.3
   H2O + ATP + L-Glutamine + N-Formyl-GAR → ADP + Phosphate + L-Glutamate + H+ + 5'-Phosphoribosylformylglycinamidine  (cytosol)
   Genes: WQ53_RS11280
   KEGG R04463

13. ATP:GDP phosphotransferase (rxn00237_c0), EC 2.7.4.6
   ATP + GDP ⇌ ADP + GTP  (cytosol)
   Genes: WQ53_RS00290
   KEGG R00330

14. Adenosine 5'-monophosphate phosphohydrolase (rxn00132_c0), EC 3.1.3.5
   H2O + AMP → Phosphate + Adenosine  (cytosol)
   Genes: WQ53_RS00045
   KEGG R00183

15. Adenosine ribohydrolase (rxn00927_c0), EC 3.2.2.1, 3.2.2.7, 3.2.2.8
   H2O + Adenosine ⇌ D-Ribose + Adenine  (cytosol)
   Genes: WQ53_RS04200
   KEGG R01245

16. Xanthosine ribohydrolase (rxn01545_c0), EC 3.2.2.1, 3.2.2.8
   H2O + Xanthosine ⇌ D-Ribose + XAN  (cytosol)
   Genes: WQ53_RS04200
   KEGG R02143

17. Inosine ribohydrolase (rxn01299_c0), EC 3.2.2.1, 3.2.2.2, 3.2.2.8
   H2O + Inosine ⇌ D-Ribose + HYXN  (cytosol)
   Genes: WQ53_RS04200
   KEGG R01770

18. Guanosine ribohydrolase (rxn01226_c0), EC 3.2.2.1, 3.2.2.8
   H2O + Guanosine ⇌ D-Ribose + Guanine  (cytosol)
   Genes: WQ53_RS04200
   KEGG R01677

19. GMP:diphosphate 5-phospho-alpha-D-ribosyltransferase (rxn00915_c0), EC 2.4.2.22, 2.4.2.7, 2.4.2.8
   PRPP + Guanine → PPi + H+ + GMP  (cytosol)
   Genes: WQ53_RS00590
   KEGG R01229

20. Guanosine 5'-monophosphate phosphohydrolase (rxn00913_c0), EC 3.1.3.5
   H2O + GMP → Phosphate + Guanosine  (cytosol)
   Genes: WQ53_RS00045
   KEGG R01227

21. ATP:GMP phosphotransferase (rxn00239_c0), EC 2.7.4.8
   ATP + H+ + GMP ⇌ ADP + GDP  (cytosol)
   Genes: WQ53_RS04425
   KEGG R00332

22. IMP:diphosphate phospho-D-ribosyltransferase (rxn00836_c0), EC 2.4.2.8
   PRPP + HYXN → PPi + H+ + IMP  (cytosol)
   Genes: WQ53_RS00590
   KEGG R01132

23. IMP:L-aspartate ligase (GDP-forming) (rxn00838_c0), EC 6.3.4.4
   GTP + L-Aspartate + IMP → Phosphate + GDP + 2 H+ + Adenylosuccinate  (cytosol)
   Genes: WQ53_RS02915
   KEGG R01135

24. N6-(1,2-dicarboxyethyl)AMP AMP-lyase (fumarate-forming) (rxn00800_c0), EC 4.3.2.2
   Adenylosuccinate ⇌ AMP + Fumarate  (cytosol)
   Genes: WQ53_RS14415
   KEGG R01083

25. 1-(5'-Phosphoribosyl)-5-amino-4-(N-succinocarboxamide)-imidazole AMP-lyase (rxn03136_c0), EC 4.3.2.2
   SAICAR ⇌ H+ + Fumarate + AICAR  (cytosol)
   Genes: WQ53_RS14415
   KEGG R04559

26. Inosine 5'-monophosphate phosphohydrolase (rxn00831_c0), EC 3.1.3.5, 3.1.3.99
   H2O + IMP → Phosphate + Inosine  (cytosol)
   Genes: WQ53_RS00045
   KEGG R01126

27. IMP:NAD+ oxidoreductase (rxn00834_c0), EC 1.1.1.205
   H2O + NAD + IMP ⇌ NADH + H+ + XMP  (cytosol)
   Genes: WQ53_RS00180
   KEGG R01130

28. Xanthosine-5'-phosphate:L-glutamine amido-ligase (AMP-forming) (rxn00917_c0), EC 6.3.5.2
   H2O + ATP + L-Glutamine + XMP → PPi + AMP + L-Glutamate + 3 H+ + GMP  (cytosol)
   Genes: WQ53_RS00175
   KEGG R01231

29. Xanthosine 5'-phosphate phosphohydrolase (rxn01961_c0), EC 3.1.3.5
   H2O + XMP → Phosphate + Xanthosine  (cytosol)
   Genes: WQ53_RS00045
   KEGG R02719

30. XMP:pyrophosphate phosphoribosyltransferase (rxn01544_c0), EC 2.4.2.22, 2.4.2.8
   PRPP + XAN → PPi + H+ + XMP  (cytosol)
   Genes: WQ53_RS00590
   KEGG R02142

31. AMP:diphosphate phospho-D-ribosyltransferase (rxn00139_c0), EC 2.4.2.7, 2.4.2.8
   PRPP + Adenine → PPi + AMP + H+  (cytosol)
   Genes: WQ53_RS00110
   KEGG R00190

32. P1,P4-bis(5'-adenosyl)-tetraphosphate nucleotidebisphosphohydrolase (rxn00095_c0), EC 3.6.1.41
   H2O + AppppA → 2 ADP  (cytosol)
   Genes: WQ53_RS04360
   KEGG R00125

33. ATP:(d)GMP phosphotransferase (rxn01509_c0), EC 2.7.4.12, 2.7.4.8
   ATP + H+ + dGMP ⇌ ADP + dGDP  (cytosol)
   Genes: WQ53_RS04425
   KEGG R02090

34. ATP:dGDP phosphotransferase (rxn01353_c0), EC 2.7.4.6
   ATP + dGDP ⇌ ADP + dGTP  (cytosol)
   Genes: WQ53_RS00290
   KEGG R01857

35. 1-(5-Phosphoribosyl)-5-amino-4-carboxyimidazole:L-aspartate ligase (ADP-forming) (rxn03147_c0), EC 6.3.2.6
   ATP + L-Aspartate + 5'-Phosphoribosyl-4-carboxy-5-aminoimidazole → ADP + Phosphate + H+ + SAICAR  (cytosol)
   Genes: WQ53_RS10855
   KEGG R04591

36. ATP:IDP phosphotransferase (rxn00515_c0), EC 2.7.4.6
   ATP + IDP ⇌ ADP + ITP  (cytosol)
   Genes: WQ53_RS00290
   KEGG R00722

37. ADPribose ribophosphohydrolase (rxn00775_c0), EC 3.6.1.-, 3.6.1.13, 3.6.1.21
   H2O + ADPribose → AMP + 2 H+ + ribose-5-phosphate  (cytosol)
   Genes: WQ53_RS03990
   KEGG R01054_C00117xC03736

38. 2'-Deoxyadenosine 5'-diphosphate:oxidized-thioredoxin 2'-oxidoreductase (rxn05231_c0), EC 1.17.4.1
   ADP + trdrd → H2O + dADP + trdox  (cytosol)
   Genes: WQ53_RS07620 or WQ53_RS07625
   KEGG R02017

39. ATP:dAMP phosphotransferase (rxn01127_c0), EC 2.7.4.11, 2.7.4.3
   ATP + H+ + dAMP ⇌ ADP + dADP  (cytosol)
   Genes: WQ53_RS05015
   KEGG R01547

40. ATP:dADP phosphotransferase (rxn00839_c0), EC 2.7.4.6
   ATP + dADP ⇌ ADP + dATP  (cytosol)
   Genes: WQ53_RS00290
   KEGG R01137

41. ATP:sulfate adenylyltransferase (rxn00379_c0), EC 2.7.7.4
   ATP + Sulfate ⇌ PPi + APS  (cytosol)
   Genes: WQ53_RS04815 or WQ53_RS04810
   KEGG R00529

42. ATP:adenylylsulfate 3'-phosphotransferase (rxn00361_c0), EC 2.7.1.25
   ATP + APS ⇌ ADP + 3-phosphoadenylylsulfate + H+  (cytosol)
   Genes: WQ53_RS04810
   KEGG R00509

43. ATP:GTP 3'-diphosphotransferase (rxn00303_c0), EC 2.7.6.5
   ATP + GTP ⇌ AMP + 2 H+ + Guanosine 5'-triphosphate,3'-diphosphate  (cytosol)
   Genes: WQ53_RS04215 or WQ53_RS04220
   KEGG R00429

44. ATP diphosphate-lyase (cyclizing; 3',5'-cyclic-AMP-forming) (rxn00065_c0), EC 4.6.1.1
   ATP → PPi + H+ + cAMP  (cytosol)
   Genes: (WQ53_RS03215 and WQ53_RS08120 and WQ53_RS15395 and WQ53_RS07415 and WQ53_RS15400 and WQ53_RS09375 and WQ53_RS09870 and WQ53_RS09920 and WQ53_RS06505 and WQ53_RS07125) or (WQ53_RS15395 and WQ53_RS07415 and WQ53_RS03215 and WQ53_RS08120 and WQ53_RS15400 and WQ53_RS09375 and WQ53_RS09870 and WQ53_RS09920 and WQ53_RS06505 and WQ53_RS07125)
   KEGG R00089

45. 2'-Deoxyadenosine 5'-monophosphate phosphohydrolase (rxn01507_c0), EC 3.1.3.5
   H2O + dAMP → Phosphate + Deoxyadenosine  (cytosol)
   Genes: WQ53_RS00045
   KEGG R02088

46. 2'-Deoxyguanosine 5'-diphosphate:oxidized-thioredoxin 2'-oxidoreductase (rxn05233_c0), EC 1.17.4.1
   GDP + trdrd → H2O + dGDP + trdox  (cytosol)
   Genes: WQ53_RS07620 or WQ53_RS07625
   KEGG R02019